Reactions with no subsystem in an organism or community that the file does not name (part 87 of 119)
Subsystem of pcSecKmarx_NG (edkerk/pcSecYeastSpecies), a genome-scale metabolic model of an organism or community that the file does not name. It holds 17609 reactions and 738 genes.

15616. r_KLMA_30341_peptide_translation
   1465 ATP + 2930 H2O + 1465 GTP + 47 Val-tRNA(Val) + 40 Ile-tRNA(Ile) + 67 Leu-tRNA(Leu) + 19 Trp-tRNA(Trp) + 16 Met-tRNA(Met) + 17 Cys-tRNA(Cys) + 20 His-tRNA(His) + 43 Tyr-tRNA(Tyr) + 44 Ala-tRNA(Ala) + 32 Asn-tRNA(Asn) + 18 Gln-tRNA(Gln) + 42 Gly-tRNA(Gly) + 50 Lys-tRNA(Lys) + 37 Phe-tRNA(Phe) + 36 Pro-tRNA(Pro) + 46 Ser-tRNA(Ser) + 46 Thr-tRNA(Thr) + 32 Asp-tRNA(Asp) + 28 s_0428 + 52 s_0748 → 2930 H+ + 1465 ADP + 2930 phosphate + 1465 GDP + 47 tRNA(Val), cytoplasmic + 40 tRNA(Ile), cytoplasmic + 67 tRNA(Leu), cytoplasmic + 19 tRNA(Trp), cytoplasmic + 16 tRNA(Met), cytoplasmic + 17 tRNA(Cys), cytoplasmic + 20 tRNA(His), cytoplasmic + 43 tRNA(Tyr), cytoplasmic + 44 tRNA(Ala), cytoplasmic + 32 tRNA(Asn), cytoplasmic + 18 tRNA(Gln), cytoplasmic + 42 tRNA(Gly), cytoplasmic + 50 tRNA(Lys), cytoplasmic + 37 tRNA(Phe), cytoplasmic + 36 tRNA(Pro), cytoplasmic + 46 tRNA(Ser), cytoplasmic + 46 tRNA(Thr), cytoplasmic + 32 tRNA(Asp), cytoplasmic + KLMA 30341 peptide + 28 s_1583 + 52 s_1591  (cytoplasm)

15617. r_KLMA_30348_peptide_translation
   621 ATP + 1242 H2O + 621 GTP + 23 Val-tRNA(Val) + 20 Ile-tRNA(Ile) + 25 Leu-tRNA(Leu) + 6 Trp-tRNA(Trp) + 13 Met-tRNA(Met) + 6 Cys-tRNA(Cys) + 8 His-tRNA(His) + 11 Tyr-tRNA(Tyr) + 35 Ala-tRNA(Ala) + 12 Asn-tRNA(Asn) + 9 Gln-tRNA(Gln) + 27 Gly-tRNA(Gly) + 9 Lys-tRNA(Lys) + 21 Phe-tRNA(Phe) + 19 Pro-tRNA(Pro) + 16 Ser-tRNA(Ser) + 14 Thr-tRNA(Thr) + 7 Asp-tRNA(Asp) + 13 s_0428 + 16 s_0748 → 1242 H+ + 621 ADP + 1242 phosphate + 621 GDP + 23 tRNA(Val), cytoplasmic + 20 tRNA(Ile), cytoplasmic + 25 tRNA(Leu), cytoplasmic + 6 tRNA(Trp), cytoplasmic + 13 tRNA(Met), cytoplasmic + 6 tRNA(Cys), cytoplasmic + 8 tRNA(His), cytoplasmic + 11 tRNA(Tyr), cytoplasmic + 35 tRNA(Ala), cytoplasmic + 12 tRNA(Asn), cytoplasmic + 9 tRNA(Gln), cytoplasmic + 27 tRNA(Gly), cytoplasmic + 9 tRNA(Lys), cytoplasmic + 21 tRNA(Phe), cytoplasmic + 19 tRNA(Pro), cytoplasmic + 16 tRNA(Ser), cytoplasmic + 14 tRNA(Thr), cytoplasmic + 7 tRNA(Asp), cytoplasmic + KLMA 30348 peptide + 13 s_1583 + 16 s_1591  (cytoplasm)

15618. r_KLMA_30349_peptide_translation
   917 ATP + 1834 H2O + 917 GTP + 24 Val-tRNA(Val) + 26 Ile-tRNA(Ile) + 27 Leu-tRNA(Leu) + 12 Trp-tRNA(Trp) + 6 Met-tRNA(Met) + 8 Cys-tRNA(Cys) + 12 His-tRNA(His) + 26 Tyr-tRNA(Tyr) + 21 Ala-tRNA(Ala) + 27 Asn-tRNA(Asn) + 12 Gln-tRNA(Gln) + 26 Gly-tRNA(Gly) + 32 Lys-tRNA(Lys) + 33 Phe-tRNA(Phe) + 29 Pro-tRNA(Pro) + 29 Ser-tRNA(Ser) + 23 Thr-tRNA(Thr) + 34 Asp-tRNA(Asp) + 20 s_0428 + 31 s_0748 → 1834 H+ + 917 ADP + 1834 phosphate + 917 GDP + 24 tRNA(Val), cytoplasmic + 26 tRNA(Ile), cytoplasmic + 27 tRNA(Leu), cytoplasmic + 12 tRNA(Trp), cytoplasmic + 6 tRNA(Met), cytoplasmic + 8 tRNA(Cys), cytoplasmic + 12 tRNA(His), cytoplasmic + 26 tRNA(Tyr), cytoplasmic + 21 tRNA(Ala), cytoplasmic + 27 tRNA(Asn), cytoplasmic + 12 tRNA(Gln), cytoplasmic + 26 tRNA(Gly), cytoplasmic + 32 tRNA(Lys), cytoplasmic + 33 tRNA(Phe), cytoplasmic + 29 tRNA(Pro), cytoplasmic + 29 tRNA(Ser), cytoplasmic + 23 tRNA(Thr), cytoplasmic + 34 tRNA(Asp), cytoplasmic + KLMA 30349 peptide + 20 s_1583 + 31 s_1591  (cytoplasm)

15619. r_KLMA_30352_peptide_translation
   1657 ATP + 3314 H2O + 1657 GTP + 53 Val-tRNA(Val) + 75 Ile-tRNA(Ile) + 77 Leu-tRNA(Leu) + 8 Trp-tRNA(Trp) + 18 Met-tRNA(Met) + 15 Cys-tRNA(Cys) + 9 His-tRNA(His) + 36 Tyr-tRNA(Tyr) + 41 Ala-tRNA(Ala) + 57 Asn-tRNA(Asn) + 20 Gln-tRNA(Gln) + 55 Gly-tRNA(Gly) + 34 Lys-tRNA(Lys) + 57 Phe-tRNA(Phe) + 27 Pro-tRNA(Pro) + 89 Ser-tRNA(Ser) + 39 Thr-tRNA(Thr) + 43 Asp-tRNA(Asp) + 45 s_0428 + 30 s_0748 → 3314 H+ + 1657 ADP + 3314 phosphate + 1657 GDP + 53 tRNA(Val), cytoplasmic + 75 tRNA(Ile), cytoplasmic + 77 tRNA(Leu), cytoplasmic + 8 tRNA(Trp), cytoplasmic + 18 tRNA(Met), cytoplasmic + 15 tRNA(Cys), cytoplasmic + 9 tRNA(His), cytoplasmic + 36 tRNA(Tyr), cytoplasmic + 41 tRNA(Ala), cytoplasmic + 57 tRNA(Asn), cytoplasmic + 20 tRNA(Gln), cytoplasmic + 55 tRNA(Gly), cytoplasmic + 34 tRNA(Lys), cytoplasmic + 57 tRNA(Phe), cytoplasmic + 27 tRNA(Pro), cytoplasmic + 89 tRNA(Ser), cytoplasmic + 39 tRNA(Thr), cytoplasmic + 43 tRNA(Asp), cytoplasmic + KLMA 30352 peptide + 45 s_1583 + 30 s_1591  (cytoplasm)

15620. r_KLMA_30357_peptide_translation
   695 ATP + 1390 H2O + 695 GTP + 24 Val-tRNA(Val) + 25 Ile-tRNA(Ile) + 40 Leu-tRNA(Leu) + 3 Trp-tRNA(Trp) + 6 Met-tRNA(Met) + 4 Cys-tRNA(Cys) + 4 His-tRNA(His) + 13 Tyr-tRNA(Tyr) + 29 Ala-tRNA(Ala) + 18 Asn-tRNA(Asn) + 8 Gln-tRNA(Gln) + 22 Gly-tRNA(Gly) + 31 Lys-tRNA(Lys) + 15 Phe-tRNA(Phe) + 11 Pro-tRNA(Pro) + 30 Ser-tRNA(Ser) + 23 Thr-tRNA(Thr) + 10 Asp-tRNA(Asp) + 14 s_0428 + 17 s_0748 → 1390 H+ + 695 ADP + 1390 phosphate + 695 GDP + 24 tRNA(Val), cytoplasmic + 25 tRNA(Ile), cytoplasmic + 40 tRNA(Leu), cytoplasmic + 3 tRNA(Trp), cytoplasmic + 6 tRNA(Met), cytoplasmic + 4 tRNA(Cys), cytoplasmic + 4 tRNA(His), cytoplasmic + 13 tRNA(Tyr), cytoplasmic + 29 tRNA(Ala), cytoplasmic + 18 tRNA(Asn), cytoplasmic + 8 tRNA(Gln), cytoplasmic + 22 tRNA(Gly), cytoplasmic + 31 tRNA(Lys), cytoplasmic + 15 tRNA(Phe), cytoplasmic + 11 tRNA(Pro), cytoplasmic + 30 tRNA(Ser), cytoplasmic + 23 tRNA(Thr), cytoplasmic + 10 tRNA(Asp), cytoplasmic + KLMA 30357 peptide + 14 s_1583 + 17 s_1591  (cytoplasm)

15621. r_KLMA_30365_peptide_translation
   689 ATP + 1378 H2O + 689 GTP + 23 Val-tRNA(Val) + 25 Ile-tRNA(Ile) + 31 Leu-tRNA(Leu) + 2 Trp-tRNA(Trp) + 5 Met-tRNA(Met) + 2 Cys-tRNA(Cys) + 4 His-tRNA(His) + 14 Tyr-tRNA(Tyr) + 25 Ala-tRNA(Ala) + 13 Asn-tRNA(Asn) + 8 Gln-tRNA(Gln) + 26 Gly-tRNA(Gly) + 30 Lys-tRNA(Lys) + 17 Phe-tRNA(Phe) + 19 Pro-tRNA(Pro) + 24 Ser-tRNA(Ser) + 12 Thr-tRNA(Thr) + 24 Asp-tRNA(Asp) + 14 s_0428 + 26 s_0748 → 1378 H+ + 689 ADP + 1378 phosphate + 689 GDP + 23 tRNA(Val), cytoplasmic + 25 tRNA(Ile), cytoplasmic + 31 tRNA(Leu), cytoplasmic + 2 tRNA(Trp), cytoplasmic + 5 tRNA(Met), cytoplasmic + 2 tRNA(Cys), cytoplasmic + 4 tRNA(His), cytoplasmic + 14 tRNA(Tyr), cytoplasmic + 25 tRNA(Ala), cytoplasmic + 13 tRNA(Asn), cytoplasmic + 8 tRNA(Gln), cytoplasmic + 26 tRNA(Gly), cytoplasmic + 30 tRNA(Lys), cytoplasmic + 17 tRNA(Phe), cytoplasmic + 19 tRNA(Pro), cytoplasmic + 24 tRNA(Ser), cytoplasmic + 12 tRNA(Thr), cytoplasmic + 24 tRNA(Asp), cytoplasmic + KLMA 30365 peptide + 14 s_1583 + 26 s_1591  (cytoplasm)

15622. r_KLMA_30370_peptide_translation
   1405 ATP + 2810 H2O + 1405 GTP + 49 Val-tRNA(Val) + 39 Ile-tRNA(Ile) + 62 Leu-tRNA(Leu) + 9 Trp-tRNA(Trp) + 22 Met-tRNA(Met) + 6 Cys-tRNA(Cys) + 19 His-tRNA(His) + 30 Tyr-tRNA(Tyr) + 50 Ala-tRNA(Ala) + 39 Asn-tRNA(Asn) + 20 Gln-tRNA(Gln) + 43 Gly-tRNA(Gly) + 42 Lys-tRNA(Lys) + 35 Phe-tRNA(Phe) + 31 Pro-tRNA(Pro) + 31 Ser-tRNA(Ser) + 33 Thr-tRNA(Thr) + 52 Asp-tRNA(Asp) + 44 s_0428 + 46 s_0748 → 2810 H+ + 1405 ADP + 2810 phosphate + 1405 GDP + 49 tRNA(Val), cytoplasmic + 39 tRNA(Ile), cytoplasmic + 62 tRNA(Leu), cytoplasmic + 9 tRNA(Trp), cytoplasmic + 22 tRNA(Met), cytoplasmic + 6 tRNA(Cys), cytoplasmic + 19 tRNA(His), cytoplasmic + 30 tRNA(Tyr), cytoplasmic + 50 tRNA(Ala), cytoplasmic + 39 tRNA(Asn), cytoplasmic + 20 tRNA(Gln), cytoplasmic + 43 tRNA(Gly), cytoplasmic + 42 tRNA(Lys), cytoplasmic + 35 tRNA(Phe), cytoplasmic + 31 tRNA(Pro), cytoplasmic + 31 tRNA(Ser), cytoplasmic + 33 tRNA(Thr), cytoplasmic + 52 tRNA(Asp), cytoplasmic + KLMA 30370 peptide + 44 s_1583 + 46 s_1591  (cytoplasm)

15623. r_KLMA_30378_peptide_translation
   1533 ATP + 3066 H2O + 1533 GTP + 56 Val-tRNA(Val) + 57 Ile-tRNA(Ile) + 72 Leu-tRNA(Leu) + 20 Trp-tRNA(Trp) + 21 Met-tRNA(Met) + 4 Cys-tRNA(Cys) + 13 His-tRNA(His) + 42 Tyr-tRNA(Tyr) + 62 Ala-tRNA(Ala) + 21 Asn-tRNA(Asn) + 15 Gln-tRNA(Gln) + 48 Gly-tRNA(Gly) + 42 Lys-tRNA(Lys) + 56 Phe-tRNA(Phe) + 26 Pro-tRNA(Pro) + 66 Ser-tRNA(Ser) + 42 Thr-tRNA(Thr) + 41 Asp-tRNA(Asp) + 28 s_0428 + 34 s_0748 → 3066 H+ + 1533 ADP + 3066 phosphate + 1533 GDP + 56 tRNA(Val), cytoplasmic + 57 tRNA(Ile), cytoplasmic + 72 tRNA(Leu), cytoplasmic + 20 tRNA(Trp), cytoplasmic + 21 tRNA(Met), cytoplasmic + 4 tRNA(Cys), cytoplasmic + 13 tRNA(His), cytoplasmic + 42 tRNA(Tyr), cytoplasmic + 62 tRNA(Ala), cytoplasmic + 21 tRNA(Asn), cytoplasmic + 15 tRNA(Gln), cytoplasmic + 48 tRNA(Gly), cytoplasmic + 42 tRNA(Lys), cytoplasmic + 56 tRNA(Phe), cytoplasmic + 26 tRNA(Pro), cytoplasmic + 66 tRNA(Ser), cytoplasmic + 42 tRNA(Thr), cytoplasmic + 41 tRNA(Asp), cytoplasmic + KLMA 30378 peptide + 28 s_1583 + 34 s_1591  (cytoplasm)

15624. r_KLMA_30398_peptide_translation
   499 ATP + 998 H2O + 499 GTP + 25 Val-tRNA(Val) + 9 Ile-tRNA(Ile) + 24 Leu-tRNA(Leu) + 5 Trp-tRNA(Trp) + 3 Met-tRNA(Met) + 3 Cys-tRNA(Cys) + 4 His-tRNA(His) + 8 Tyr-tRNA(Tyr) + 21 Ala-tRNA(Ala) + 8 Asn-tRNA(Asn) + 4 Gln-tRNA(Gln) + 14 Gly-tRNA(Gly) + 17 Lys-tRNA(Lys) + 6 Phe-tRNA(Phe) + 11 Pro-tRNA(Pro) + 17 Ser-tRNA(Ser) + 23 Thr-tRNA(Thr) + 22 Asp-tRNA(Asp) + 9 s_0428 + 16 s_0748 → 998 H+ + 499 ADP + 998 phosphate + 499 GDP + 25 tRNA(Val), cytoplasmic + 9 tRNA(Ile), cytoplasmic + 24 tRNA(Leu), cytoplasmic + 5 tRNA(Trp), cytoplasmic + 3 tRNA(Met), cytoplasmic + 3 tRNA(Cys), cytoplasmic + 4 tRNA(His), cytoplasmic + 8 tRNA(Tyr), cytoplasmic + 21 tRNA(Ala), cytoplasmic + 8 tRNA(Asn), cytoplasmic + 4 tRNA(Gln), cytoplasmic + 14 tRNA(Gly), cytoplasmic + 17 tRNA(Lys), cytoplasmic + 6 tRNA(Phe), cytoplasmic + 11 tRNA(Pro), cytoplasmic + 17 tRNA(Ser), cytoplasmic + 23 tRNA(Thr), cytoplasmic + 22 tRNA(Asp), cytoplasmic + KLMA 30398 peptide + 9 s_1583 + 16 s_1591  (cytoplasm)

15625. r_KLMA_30403_peptide_translation
   1729 ATP + 3458 H2O + 1729 GTP + 59 Val-tRNA(Val) + 38 Ile-tRNA(Ile) + 78 Leu-tRNA(Leu) + 21 Trp-tRNA(Trp) + 20 Met-tRNA(Met) + 5 Cys-tRNA(Cys) + 15 His-tRNA(His) + 29 Tyr-tRNA(Tyr) + 66 Ala-tRNA(Ala) + 41 Asn-tRNA(Asn) + 27 Gln-tRNA(Gln) + 42 Gly-tRNA(Gly) + 70 Lys-tRNA(Lys) + 44 Phe-tRNA(Phe) + 30 Pro-tRNA(Pro) + 61 Ser-tRNA(Ser) + 65 Thr-tRNA(Thr) + 64 Asp-tRNA(Asp) + 28 s_0428 + 61 s_0748 → 3458 H+ + 1729 ADP + 3458 phosphate + 1729 GDP + 59 tRNA(Val), cytoplasmic + 38 tRNA(Ile), cytoplasmic + 78 tRNA(Leu), cytoplasmic + 21 tRNA(Trp), cytoplasmic + 20 tRNA(Met), cytoplasmic + 5 tRNA(Cys), cytoplasmic + 15 tRNA(His), cytoplasmic + 29 tRNA(Tyr), cytoplasmic + 66 tRNA(Ala), cytoplasmic + 41 tRNA(Asn), cytoplasmic + 27 tRNA(Gln), cytoplasmic + 42 tRNA(Gly), cytoplasmic + 70 tRNA(Lys), cytoplasmic + 44 tRNA(Phe), cytoplasmic + 30 tRNA(Pro), cytoplasmic + 61 tRNA(Ser), cytoplasmic + 65 tRNA(Thr), cytoplasmic + 64 tRNA(Asp), cytoplasmic + KLMA 30403 peptide + 28 s_1583 + 61 s_1591  (cytoplasm)

15626. r_KLMA_30405_peptide_translation
   499 ATP + 998 H2O + 499 GTP + 17 Val-tRNA(Val) + 22 Ile-tRNA(Ile) + 17 Leu-tRNA(Leu) + 3 Trp-tRNA(Trp) + 8 Met-tRNA(Met) + 4 Cys-tRNA(Cys) + 5 His-tRNA(His) + 9 Tyr-tRNA(Tyr) + 13 Ala-tRNA(Ala) + 14 Asn-tRNA(Asn) + 6 Gln-tRNA(Gln) + 13 Gly-tRNA(Gly) + 25 Lys-tRNA(Lys) + 12 Phe-tRNA(Phe) + 7 Pro-tRNA(Pro) + 19 Ser-tRNA(Ser) + 9 Thr-tRNA(Thr) + 20 Asp-tRNA(Asp) + 10 s_0428 + 16 s_0748 → 998 H+ + 499 ADP + 998 phosphate + 499 GDP + 17 tRNA(Val), cytoplasmic + 22 tRNA(Ile), cytoplasmic + 17 tRNA(Leu), cytoplasmic + 3 tRNA(Trp), cytoplasmic + 8 tRNA(Met), cytoplasmic + 4 tRNA(Cys), cytoplasmic + 5 tRNA(His), cytoplasmic + 9 tRNA(Tyr), cytoplasmic + 13 tRNA(Ala), cytoplasmic + 14 tRNA(Asn), cytoplasmic + 6 tRNA(Gln), cytoplasmic + 13 tRNA(Gly), cytoplasmic + 25 tRNA(Lys), cytoplasmic + 12 tRNA(Phe), cytoplasmic + 7 tRNA(Pro), cytoplasmic + 19 tRNA(Ser), cytoplasmic + 9 tRNA(Thr), cytoplasmic + 20 tRNA(Asp), cytoplasmic + KLMA 30405 peptide + 10 s_1583 + 16 s_1591  (cytoplasm)

15627. r_KLMA_30412_peptide_translation
   593 ATP + 1186 H2O + 593 GTP + 17 Val-tRNA(Val) + 21 Ile-tRNA(Ile) + 42 Leu-tRNA(Leu) + 7 Trp-tRNA(Trp) + 4 Met-tRNA(Met) + 3 Cys-tRNA(Cys) + 8 His-tRNA(His) + 15 Tyr-tRNA(Tyr) + 16 Ala-tRNA(Ala) + 9 Asn-tRNA(Asn) + 5 Gln-tRNA(Gln) + 16 Gly-tRNA(Gly) + 8 Lys-tRNA(Lys) + 23 Phe-tRNA(Phe) + 15 Pro-tRNA(Pro) + 29 Ser-tRNA(Ser) + 16 Thr-tRNA(Thr) + 15 Asp-tRNA(Asp) + 16 s_0428 + 11 s_0748 → 1186 H+ + 593 ADP + 1186 phosphate + 593 GDP + 17 tRNA(Val), cytoplasmic + 21 tRNA(Ile), cytoplasmic + 42 tRNA(Leu), cytoplasmic + 7 tRNA(Trp), cytoplasmic + 4 tRNA(Met), cytoplasmic + 3 tRNA(Cys), cytoplasmic + 8 tRNA(His), cytoplasmic + 15 tRNA(Tyr), cytoplasmic + 16 tRNA(Ala), cytoplasmic + 9 tRNA(Asn), cytoplasmic + 5 tRNA(Gln), cytoplasmic + 16 tRNA(Gly), cytoplasmic + 8 tRNA(Lys), cytoplasmic + 23 tRNA(Phe), cytoplasmic + 15 tRNA(Pro), cytoplasmic + 29 tRNA(Ser), cytoplasmic + 16 tRNA(Thr), cytoplasmic + 15 tRNA(Asp), cytoplasmic + KLMA 30412 peptide + 16 s_1583 + 11 s_1591  (cytoplasm)

15628. r_KLMA_30418_peptide_translation
   1043 ATP + 2086 H2O + 1043 GTP + 38 Val-tRNA(Val) + 38 Ile-tRNA(Ile) + 48 Leu-tRNA(Leu) + 12 Trp-tRNA(Trp) + 10 Met-tRNA(Met) + 7 Cys-tRNA(Cys) + 22 His-tRNA(His) + 19 Tyr-tRNA(Tyr) + 38 Ala-tRNA(Ala) + 21 Asn-tRNA(Asn) + 30 Gln-tRNA(Gln) + 28 Gly-tRNA(Gly) + 26 Lys-tRNA(Lys) + 26 Phe-tRNA(Phe) + 18 Pro-tRNA(Pro) + 33 Ser-tRNA(Ser) + 34 Thr-tRNA(Thr) + 29 Asp-tRNA(Asp) + 24 s_0428 + 20 s_0748 → 2086 H+ + 1043 ADP + 2086 phosphate + 1043 GDP + 38 tRNA(Val), cytoplasmic + 38 tRNA(Ile), cytoplasmic + 48 tRNA(Leu), cytoplasmic + 12 tRNA(Trp), cytoplasmic + 10 tRNA(Met), cytoplasmic + 7 tRNA(Cys), cytoplasmic + 22 tRNA(His), cytoplasmic + 19 tRNA(Tyr), cytoplasmic + 38 tRNA(Ala), cytoplasmic + 21 tRNA(Asn), cytoplasmic + 30 tRNA(Gln), cytoplasmic + 28 tRNA(Gly), cytoplasmic + 26 tRNA(Lys), cytoplasmic + 26 tRNA(Phe), cytoplasmic + 18 tRNA(Pro), cytoplasmic + 33 tRNA(Ser), cytoplasmic + 34 tRNA(Thr), cytoplasmic + 29 tRNA(Asp), cytoplasmic + KLMA 30418 peptide + 24 s_1583 + 20 s_1591  (cytoplasm)

15629. r_KLMA_30421_peptide_translation
   1283 ATP + 2566 H2O + 1283 GTP + 60 Val-tRNA(Val) + 35 Ile-tRNA(Ile) + 60 Leu-tRNA(Leu) + 8 Trp-tRNA(Trp) + 14 Met-tRNA(Met) + 13 Cys-tRNA(Cys) + 11 His-tRNA(His) + 23 Tyr-tRNA(Tyr) + 49 Ala-tRNA(Ala) + 41 Asn-tRNA(Asn) + 27 Gln-tRNA(Gln) + 48 Gly-tRNA(Gly) + 37 Lys-tRNA(Lys) + 30 Phe-tRNA(Phe) + 28 Pro-tRNA(Pro) + 53 Ser-tRNA(Ser) + 27 Thr-tRNA(Thr) + 25 Asp-tRNA(Asp) + 18 s_0428 + 34 s_0748 → 2566 H+ + 1283 ADP + 2566 phosphate + 1283 GDP + 60 tRNA(Val), cytoplasmic + 35 tRNA(Ile), cytoplasmic + 60 tRNA(Leu), cytoplasmic + 8 tRNA(Trp), cytoplasmic + 14 tRNA(Met), cytoplasmic + 13 tRNA(Cys), cytoplasmic + 11 tRNA(His), cytoplasmic + 23 tRNA(Tyr), cytoplasmic + 49 tRNA(Ala), cytoplasmic + 41 tRNA(Asn), cytoplasmic + 27 tRNA(Gln), cytoplasmic + 48 tRNA(Gly), cytoplasmic + 37 tRNA(Lys), cytoplasmic + 30 tRNA(Phe), cytoplasmic + 28 tRNA(Pro), cytoplasmic + 53 tRNA(Ser), cytoplasmic + 27 tRNA(Thr), cytoplasmic + 25 tRNA(Asp), cytoplasmic + KLMA 30421 peptide + 18 s_1583 + 34 s_1591  (cytoplasm)

15630. r_KLMA_30424_peptide_translation
   1153 ATP + 2306 H2O + 1153 GTP + 40 Val-tRNA(Val) + 31 Ile-tRNA(Ile) + 51 Leu-tRNA(Leu) + 5 Trp-tRNA(Trp) + 6 Met-tRNA(Met) + 5 Cys-tRNA(Cys) + 10 His-tRNA(His) + 31 Tyr-tRNA(Tyr) + 47 Ala-tRNA(Ala) + 35 Asn-tRNA(Asn) + 21 Gln-tRNA(Gln) + 45 Gly-tRNA(Gly) + 39 Lys-tRNA(Lys) + 28 Phe-tRNA(Phe) + 29 Pro-tRNA(Pro) + 43 Ser-tRNA(Ser) + 29 Thr-tRNA(Thr) + 27 Asp-tRNA(Asp) + 20 s_0428 + 34 s_0748 → 2306 H+ + 1153 ADP + 2306 phosphate + 1153 GDP + 40 tRNA(Val), cytoplasmic + 31 tRNA(Ile), cytoplasmic + 51 tRNA(Leu), cytoplasmic + 5 tRNA(Trp), cytoplasmic + 6 tRNA(Met), cytoplasmic + 5 tRNA(Cys), cytoplasmic + 10 tRNA(His), cytoplasmic + 31 tRNA(Tyr), cytoplasmic + 47 tRNA(Ala), cytoplasmic + 35 tRNA(Asn), cytoplasmic + 21 tRNA(Gln), cytoplasmic + 45 tRNA(Gly), cytoplasmic + 39 tRNA(Lys), cytoplasmic + 28 tRNA(Phe), cytoplasmic + 29 tRNA(Pro), cytoplasmic + 43 tRNA(Ser), cytoplasmic + 29 tRNA(Thr), cytoplasmic + 27 tRNA(Asp), cytoplasmic + KLMA 30424 peptide + 20 s_1583 + 34 s_1591  (cytoplasm)

15631. r_KLMA_30426_peptide_translation
   1159 ATP + 2318 H2O + 1159 GTP + 39 Val-tRNA(Val) + 36 Ile-tRNA(Ile) + 64 Leu-tRNA(Leu) + 6 Trp-tRNA(Trp) + 12 Met-tRNA(Met) + 11 Cys-tRNA(Cys) + 15 His-tRNA(His) + 29 Tyr-tRNA(Tyr) + 31 Ala-tRNA(Ala) + 14 Asn-tRNA(Asn) + 17 Gln-tRNA(Gln) + 49 Gly-tRNA(Gly) + 48 Lys-tRNA(Lys) + 28 Phe-tRNA(Phe) + 26 Pro-tRNA(Pro) + 46 Ser-tRNA(Ser) + 30 Thr-tRNA(Thr) + 29 Asp-tRNA(Asp) + 17 s_0428 + 32 s_0748 → 2318 H+ + 1159 ADP + 2318 phosphate + 1159 GDP + 39 tRNA(Val), cytoplasmic + 36 tRNA(Ile), cytoplasmic + 64 tRNA(Leu), cytoplasmic + 6 tRNA(Trp), cytoplasmic + 12 tRNA(Met), cytoplasmic + 11 tRNA(Cys), cytoplasmic + 15 tRNA(His), cytoplasmic + 29 tRNA(Tyr), cytoplasmic + 31 tRNA(Ala), cytoplasmic + 14 tRNA(Asn), cytoplasmic + 17 tRNA(Gln), cytoplasmic + 49 tRNA(Gly), cytoplasmic + 48 tRNA(Lys), cytoplasmic + 28 tRNA(Phe), cytoplasmic + 26 tRNA(Pro), cytoplasmic + 46 tRNA(Ser), cytoplasmic + 30 tRNA(Thr), cytoplasmic + 29 tRNA(Asp), cytoplasmic + KLMA 30426 peptide + 17 s_1583 + 32 s_1591  (cytoplasm)

15632. r_KLMA_30430_peptide_translation
   681 ATP + 1362 H2O + 681 GTP + 26 Val-tRNA(Val) + 16 Ile-tRNA(Ile) + 36 Leu-tRNA(Leu) + 8 Trp-tRNA(Trp) + 8 Met-tRNA(Met) + 5 Cys-tRNA(Cys) + 15 His-tRNA(His) + 17 Tyr-tRNA(Tyr) + 15 Ala-tRNA(Ala) + 9 Asn-tRNA(Asn) + 14 Gln-tRNA(Gln) + 13 Gly-tRNA(Gly) + 25 Lys-tRNA(Lys) + 26 Phe-tRNA(Phe) + 13 Pro-tRNA(Pro) + 19 Ser-tRNA(Ser) + 22 Thr-tRNA(Thr) + 17 Asp-tRNA(Asp) + 16 s_0428 + 20 s_0748 → 1362 H+ + 681 ADP + 1362 phosphate + 681 GDP + 26 tRNA(Val), cytoplasmic + 16 tRNA(Ile), cytoplasmic + 36 tRNA(Leu), cytoplasmic + 8 tRNA(Trp), cytoplasmic + 8 tRNA(Met), cytoplasmic + 5 tRNA(Cys), cytoplasmic + 15 tRNA(His), cytoplasmic + 17 tRNA(Tyr), cytoplasmic + 15 tRNA(Ala), cytoplasmic + 9 tRNA(Asn), cytoplasmic + 14 tRNA(Gln), cytoplasmic + 13 tRNA(Gly), cytoplasmic + 25 tRNA(Lys), cytoplasmic + 26 tRNA(Phe), cytoplasmic + 13 tRNA(Pro), cytoplasmic + 19 tRNA(Ser), cytoplasmic + 22 tRNA(Thr), cytoplasmic + 17 tRNA(Asp), cytoplasmic + KLMA 30430 peptide + 16 s_1583 + 20 s_1591  (cytoplasm)

15633. r_KLMA_30435_peptide_translation
   853 ATP + 1706 H2O + 853 GTP + 34 Val-tRNA(Val) + 33 Ile-tRNA(Ile) + 47 Leu-tRNA(Leu) + 3 Trp-tRNA(Trp) + 9 Met-tRNA(Met) + 4 Cys-tRNA(Cys) + 10 His-tRNA(His) + 9 Tyr-tRNA(Tyr) + 30 Ala-tRNA(Ala) + 19 Asn-tRNA(Asn) + 15 Gln-tRNA(Gln) + 33 Gly-tRNA(Gly) + 27 Lys-tRNA(Lys) + 8 Phe-tRNA(Phe) + 15 Pro-tRNA(Pro) + 35 Ser-tRNA(Ser) + 22 Thr-tRNA(Thr) + 32 Asp-tRNA(Asp) + 18 s_0428 + 23 s_0748 → 1706 H+ + 853 ADP + 1706 phosphate + 853 GDP + 34 tRNA(Val), cytoplasmic + 33 tRNA(Ile), cytoplasmic + 47 tRNA(Leu), cytoplasmic + 3 tRNA(Trp), cytoplasmic + 9 tRNA(Met), cytoplasmic + 4 tRNA(Cys), cytoplasmic + 10 tRNA(His), cytoplasmic + 9 tRNA(Tyr), cytoplasmic + 30 tRNA(Ala), cytoplasmic + 19 tRNA(Asn), cytoplasmic + 15 tRNA(Gln), cytoplasmic + 33 tRNA(Gly), cytoplasmic + 27 tRNA(Lys), cytoplasmic + 8 tRNA(Phe), cytoplasmic + 15 tRNA(Pro), cytoplasmic + 35 tRNA(Ser), cytoplasmic + 22 tRNA(Thr), cytoplasmic + 32 tRNA(Asp), cytoplasmic + KLMA 30435 peptide + 18 s_1583 + 23 s_1591  (cytoplasm)

15634. r_KLMA_30449_peptide_translation
   601 ATP + 1202 H2O + 601 GTP + 19 Val-tRNA(Val) + 14 Ile-tRNA(Ile) + 32 Leu-tRNA(Leu) + 4 Trp-tRNA(Trp) + 7 Met-tRNA(Met) + 2 Cys-tRNA(Cys) + 4 His-tRNA(His) + 10 Tyr-tRNA(Tyr) + 13 Ala-tRNA(Ala) + 14 Asn-tRNA(Asn) + 9 Gln-tRNA(Gln) + 19 Gly-tRNA(Gly) + 23 Lys-tRNA(Lys) + 13 Phe-tRNA(Phe) + 18 Pro-tRNA(Pro) + 24 Ser-tRNA(Ser) + 21 Thr-tRNA(Thr) + 22 Asp-tRNA(Asp) + 12 s_0428 + 20 s_0748 → 1202 H+ + 601 ADP + 1202 phosphate + 601 GDP + 19 tRNA(Val), cytoplasmic + 14 tRNA(Ile), cytoplasmic + 32 tRNA(Leu), cytoplasmic + 4 tRNA(Trp), cytoplasmic + 7 tRNA(Met), cytoplasmic + 2 tRNA(Cys), cytoplasmic + 4 tRNA(His), cytoplasmic + 10 tRNA(Tyr), cytoplasmic + 13 tRNA(Ala), cytoplasmic + 14 tRNA(Asn), cytoplasmic + 9 tRNA(Gln), cytoplasmic + 19 tRNA(Gly), cytoplasmic + 23 tRNA(Lys), cytoplasmic + 13 tRNA(Phe), cytoplasmic + 18 tRNA(Pro), cytoplasmic + 24 tRNA(Ser), cytoplasmic + 21 tRNA(Thr), cytoplasmic + 22 tRNA(Asp), cytoplasmic + KLMA 30449 peptide + 12 s_1583 + 20 s_1591  (cytoplasm)

15635. r_KLMA_30450_peptide_translation
   749 ATP + 1498 H2O + 749 GTP + 24 Val-tRNA(Val) + 25 Ile-tRNA(Ile) + 32 Leu-tRNA(Leu) + 9 Trp-tRNA(Trp) + 11 Met-tRNA(Met) + 14 Cys-tRNA(Cys) + 10 His-tRNA(His) + 17 Tyr-tRNA(Tyr) + 19 Ala-tRNA(Ala) + 18 Asn-tRNA(Asn) + 15 Gln-tRNA(Gln) + 11 Gly-tRNA(Gly) + 31 Lys-tRNA(Lys) + 18 Phe-tRNA(Phe) + 7 Pro-tRNA(Pro) + 29 Ser-tRNA(Ser) + 10 Thr-tRNA(Thr) + 17 Asp-tRNA(Asp) + 19 s_0428 + 38 s_0748 → 1498 H+ + 749 ADP + 1498 phosphate + 749 GDP + 24 tRNA(Val), cytoplasmic + 25 tRNA(Ile), cytoplasmic + 32 tRNA(Leu), cytoplasmic + 9 tRNA(Trp), cytoplasmic + 11 tRNA(Met), cytoplasmic + 14 tRNA(Cys), cytoplasmic + 10 tRNA(His), cytoplasmic + 17 tRNA(Tyr), cytoplasmic + 19 tRNA(Ala), cytoplasmic + 18 tRNA(Asn), cytoplasmic + 15 tRNA(Gln), cytoplasmic + 11 tRNA(Gly), cytoplasmic + 31 tRNA(Lys), cytoplasmic + 18 tRNA(Phe), cytoplasmic + 7 tRNA(Pro), cytoplasmic + 29 tRNA(Ser), cytoplasmic + 10 tRNA(Thr), cytoplasmic + 17 tRNA(Asp), cytoplasmic + KLMA 30450 peptide + 19 s_1583 + 38 s_1591  (cytoplasm)

15636. r_KLMA_30456_peptide_translation
   1349 ATP + 2698 H2O + 1349 GTP + 53 Val-tRNA(Val) + 40 Ile-tRNA(Ile) + 60 Leu-tRNA(Leu) + 8 Trp-tRNA(Trp) + 8 Met-tRNA(Met) + 4 Cys-tRNA(Cys) + 17 His-tRNA(His) + 26 Tyr-tRNA(Tyr) + 37 Ala-tRNA(Ala) + 16 Asn-tRNA(Asn) + 23 Gln-tRNA(Gln) + 19 Gly-tRNA(Gly) + 59 Lys-tRNA(Lys) + 29 Phe-tRNA(Phe) + 40 Pro-tRNA(Pro) + 62 Ser-tRNA(Ser) + 38 Thr-tRNA(Thr) + 57 Asp-tRNA(Asp) + 21 s_0428 + 57 s_0748 → 2698 H+ + 1349 ADP + 2698 phosphate + 1349 GDP + 53 tRNA(Val), cytoplasmic + 40 tRNA(Ile), cytoplasmic + 60 tRNA(Leu), cytoplasmic + 8 tRNA(Trp), cytoplasmic + 8 tRNA(Met), cytoplasmic + 4 tRNA(Cys), cytoplasmic + 17 tRNA(His), cytoplasmic + 26 tRNA(Tyr), cytoplasmic + 37 tRNA(Ala), cytoplasmic + 16 tRNA(Asn), cytoplasmic + 23 tRNA(Gln), cytoplasmic + 19 tRNA(Gly), cytoplasmic + 59 tRNA(Lys), cytoplasmic + 29 tRNA(Phe), cytoplasmic + 40 tRNA(Pro), cytoplasmic + 62 tRNA(Ser), cytoplasmic + 38 tRNA(Thr), cytoplasmic + 57 tRNA(Asp), cytoplasmic + KLMA 30456 peptide + 21 s_1583 + 57 s_1591  (cytoplasm)

15637. r_KLMA_30461_peptide_translation
   901 ATP + 1802 H2O + 901 GTP + 45 Val-tRNA(Val) + 33 Ile-tRNA(Ile) + 42 Leu-tRNA(Leu) + 4 Trp-tRNA(Trp) + 15 Met-tRNA(Met) + 9 Cys-tRNA(Cys) + 17 His-tRNA(His) + 21 Tyr-tRNA(Tyr) + 28 Ala-tRNA(Ala) + 21 Asn-tRNA(Asn) + 13 Gln-tRNA(Gln) + 25 Gly-tRNA(Gly) + 23 Lys-tRNA(Lys) + 19 Phe-tRNA(Phe) + 13 Pro-tRNA(Pro) + 28 Ser-tRNA(Ser) + 29 Thr-tRNA(Thr) + 20 Asp-tRNA(Asp) + 23 s_0428 + 22 s_0748 → 1802 H+ + 901 ADP + 1802 phosphate + 901 GDP + 45 tRNA(Val), cytoplasmic + 33 tRNA(Ile), cytoplasmic + 42 tRNA(Leu), cytoplasmic + 4 tRNA(Trp), cytoplasmic + 15 tRNA(Met), cytoplasmic + 9 tRNA(Cys), cytoplasmic + 17 tRNA(His), cytoplasmic + 21 tRNA(Tyr), cytoplasmic + 28 tRNA(Ala), cytoplasmic + 21 tRNA(Asn), cytoplasmic + 13 tRNA(Gln), cytoplasmic + 25 tRNA(Gly), cytoplasmic + 23 tRNA(Lys), cytoplasmic + 19 tRNA(Phe), cytoplasmic + 13 tRNA(Pro), cytoplasmic + 28 tRNA(Ser), cytoplasmic + 29 tRNA(Thr), cytoplasmic + 20 tRNA(Asp), cytoplasmic + KLMA 30461 peptide + 23 s_1583 + 22 s_1591  (cytoplasm)

15638. r_KLMA_30468_peptide_translation
   903 ATP + 1806 H2O + 903 GTP + 30 Val-tRNA(Val) + 18 Ile-tRNA(Ile) + 58 Leu-tRNA(Leu) + 12 Trp-tRNA(Trp) + 10 Met-tRNA(Met) + 5 Cys-tRNA(Cys) + 9 His-tRNA(His) + 18 Tyr-tRNA(Tyr) + 42 Ala-tRNA(Ala) + 27 Asn-tRNA(Asn) + 16 Gln-tRNA(Gln) + 20 Gly-tRNA(Gly) + 31 Lys-tRNA(Lys) + 19 Phe-tRNA(Phe) + 26 Pro-tRNA(Pro) + 32 Ser-tRNA(Ser) + 27 Thr-tRNA(Thr) + 14 Asp-tRNA(Asp) + 23 s_0428 + 14 s_0748 → 1806 H+ + 903 ADP + 1806 phosphate + 903 GDP + 30 tRNA(Val), cytoplasmic + 18 tRNA(Ile), cytoplasmic + 58 tRNA(Leu), cytoplasmic + 12 tRNA(Trp), cytoplasmic + 10 tRNA(Met), cytoplasmic + 5 tRNA(Cys), cytoplasmic + 9 tRNA(His), cytoplasmic + 18 tRNA(Tyr), cytoplasmic + 42 tRNA(Ala), cytoplasmic + 27 tRNA(Asn), cytoplasmic + 16 tRNA(Gln), cytoplasmic + 20 tRNA(Gly), cytoplasmic + 31 tRNA(Lys), cytoplasmic + 19 tRNA(Phe), cytoplasmic + 26 tRNA(Pro), cytoplasmic + 32 tRNA(Ser), cytoplasmic + 27 tRNA(Thr), cytoplasmic + 14 tRNA(Asp), cytoplasmic + KLMA 30468 peptide + 23 s_1583 + 14 s_1591  (cytoplasm)

15639. r_KLMA_30477_peptide_translation
   943 ATP + 1886 H2O + 943 GTP + 35 Val-tRNA(Val) + 39 Ile-tRNA(Ile) + 46 Leu-tRNA(Leu) + 3 Trp-tRNA(Trp) + 9 Met-tRNA(Met) + 4 Cys-tRNA(Cys) + 10 His-tRNA(His) + 12 Tyr-tRNA(Tyr) + 42 Ala-tRNA(Ala) + 35 Asn-tRNA(Asn) + 22 Gln-tRNA(Gln) + 31 Gly-tRNA(Gly) + 28 Lys-tRNA(Lys) + 15 Phe-tRNA(Phe) + 17 Pro-tRNA(Pro) + 39 Ser-tRNA(Ser) + 28 Thr-tRNA(Thr) + 20 Asp-tRNA(Asp) + 10 s_0428 + 26 s_0748 → 1886 H+ + 943 ADP + 1886 phosphate + 943 GDP + 35 tRNA(Val), cytoplasmic + 39 tRNA(Ile), cytoplasmic + 46 tRNA(Leu), cytoplasmic + 3 tRNA(Trp), cytoplasmic + 9 tRNA(Met), cytoplasmic + 4 tRNA(Cys), cytoplasmic + 10 tRNA(His), cytoplasmic + 12 tRNA(Tyr), cytoplasmic + 42 tRNA(Ala), cytoplasmic + 35 tRNA(Asn), cytoplasmic + 22 tRNA(Gln), cytoplasmic + 31 tRNA(Gly), cytoplasmic + 28 tRNA(Lys), cytoplasmic + 15 tRNA(Phe), cytoplasmic + 17 tRNA(Pro), cytoplasmic + 39 tRNA(Ser), cytoplasmic + 28 tRNA(Thr), cytoplasmic + 20 tRNA(Asp), cytoplasmic + KLMA 30477 peptide + 10 s_1583 + 26 s_1591  (cytoplasm)

15640. r_KLMA_30480_peptide_translation
   895 ATP + 1790 H2O + 895 GTP + 35 Val-tRNA(Val) + 25 Ile-tRNA(Ile) + 49 Leu-tRNA(Leu) + 3 Trp-tRNA(Trp) + 6 Met-tRNA(Met) + 4 Cys-tRNA(Cys) + 6 His-tRNA(His) + 14 Tyr-tRNA(Tyr) + 35 Ala-tRNA(Ala) + 24 Asn-tRNA(Asn) + 12 Gln-tRNA(Gln) + 44 Gly-tRNA(Gly) + 39 Lys-tRNA(Lys) + 18 Phe-tRNA(Phe) + 21 Pro-tRNA(Pro) + 34 Ser-tRNA(Ser) + 20 Thr-tRNA(Thr) + 19 Asp-tRNA(Asp) + 15 s_0428 + 24 s_0748 → 1790 H+ + 895 ADP + 1790 phosphate + 895 GDP + 35 tRNA(Val), cytoplasmic + 25 tRNA(Ile), cytoplasmic + 49 tRNA(Leu), cytoplasmic + 3 tRNA(Trp), cytoplasmic + 6 tRNA(Met), cytoplasmic + 4 tRNA(Cys), cytoplasmic + 6 tRNA(His), cytoplasmic + 14 tRNA(Tyr), cytoplasmic + 35 tRNA(Ala), cytoplasmic + 24 tRNA(Asn), cytoplasmic + 12 tRNA(Gln), cytoplasmic + 44 tRNA(Gly), cytoplasmic + 39 tRNA(Lys), cytoplasmic + 18 tRNA(Phe), cytoplasmic + 21 tRNA(Pro), cytoplasmic + 34 tRNA(Ser), cytoplasmic + 20 tRNA(Thr), cytoplasmic + 19 tRNA(Asp), cytoplasmic + KLMA 30480 peptide + 15 s_1583 + 24 s_1591  (cytoplasm)

15641. r_KLMA_30485_peptide_translation
   1205 ATP + 2410 H2O + 1205 GTP + 42 Val-tRNA(Val) + 46 Ile-tRNA(Ile) + 63 Leu-tRNA(Leu) + 14 Trp-tRNA(Trp) + 22 Met-tRNA(Met) + 10 Cys-tRNA(Cys) + 14 His-tRNA(His) + 30 Tyr-tRNA(Tyr) + 32 Ala-tRNA(Ala) + 26 Asn-tRNA(Asn) + 22 Gln-tRNA(Gln) + 22 Gly-tRNA(Gly) + 42 Lys-tRNA(Lys) + 39 Phe-tRNA(Phe) + 18 Pro-tRNA(Pro) + 36 Ser-tRNA(Ser) + 39 Thr-tRNA(Thr) + 36 Asp-tRNA(Asp) + 22 s_0428 + 27 s_0748 → 2410 H+ + 1205 ADP + 2410 phosphate + 1205 GDP + 42 tRNA(Val), cytoplasmic + 46 tRNA(Ile), cytoplasmic + 63 tRNA(Leu), cytoplasmic + 14 tRNA(Trp), cytoplasmic + 22 tRNA(Met), cytoplasmic + 10 tRNA(Cys), cytoplasmic + 14 tRNA(His), cytoplasmic + 30 tRNA(Tyr), cytoplasmic + 32 tRNA(Ala), cytoplasmic + 26 tRNA(Asn), cytoplasmic + 22 tRNA(Gln), cytoplasmic + 22 tRNA(Gly), cytoplasmic + 42 tRNA(Lys), cytoplasmic + 39 tRNA(Phe), cytoplasmic + 18 tRNA(Pro), cytoplasmic + 36 tRNA(Ser), cytoplasmic + 39 tRNA(Thr), cytoplasmic + 36 tRNA(Asp), cytoplasmic + KLMA 30485 peptide + 22 s_1583 + 27 s_1591  (cytoplasm)

15642. r_KLMA_30491_peptide_translation
   1023 ATP + 2046 H2O + 1023 GTP + 38 Val-tRNA(Val) + 36 Ile-tRNA(Ile) + 42 Leu-tRNA(Leu) + 4 Trp-tRNA(Trp) + 7 Met-tRNA(Met) + Cys-tRNA(Cys) + 9 His-tRNA(His) + 21 Tyr-tRNA(Tyr) + 39 Ala-tRNA(Ala) + 26 Asn-tRNA(Asn) + 14 Gln-tRNA(Gln) + 26 Gly-tRNA(Gly) + 48 Lys-tRNA(Lys) + 27 Phe-tRNA(Phe) + 17 Pro-tRNA(Pro) + 41 Ser-tRNA(Ser) + 28 Thr-tRNA(Thr) + 39 Asp-tRNA(Asp) + 15 s_0428 + 33 s_0748 → 2046 H+ + 1023 ADP + 2046 phosphate + 1023 GDP + 38 tRNA(Val), cytoplasmic + 36 tRNA(Ile), cytoplasmic + 42 tRNA(Leu), cytoplasmic + 4 tRNA(Trp), cytoplasmic + 7 tRNA(Met), cytoplasmic + tRNA(Cys), cytoplasmic + 9 tRNA(His), cytoplasmic + 21 tRNA(Tyr), cytoplasmic + 39 tRNA(Ala), cytoplasmic + 26 tRNA(Asn), cytoplasmic + 14 tRNA(Gln), cytoplasmic + 26 tRNA(Gly), cytoplasmic + 48 tRNA(Lys), cytoplasmic + 27 tRNA(Phe), cytoplasmic + 17 tRNA(Pro), cytoplasmic + 41 tRNA(Ser), cytoplasmic + 28 tRNA(Thr), cytoplasmic + 39 tRNA(Asp), cytoplasmic + KLMA 30491 peptide + 15 s_1583 + 33 s_1591  (cytoplasm)

15643. r_KLMA_30497_peptide_translation
   3627 ATP + 7254 H2O + 3627 GTP + 103 Val-tRNA(Val) + 158 Ile-tRNA(Ile) + 203 Leu-tRNA(Leu) + 42 Trp-tRNA(Trp) + 52 Met-tRNA(Met) + 24 Cys-tRNA(Cys) + 41 His-tRNA(His) + 70 Tyr-tRNA(Tyr) + 67 Ala-tRNA(Ala) + 110 Asn-tRNA(Asn) + 50 Gln-tRNA(Gln) + 71 Gly-tRNA(Gly) + 124 Lys-tRNA(Lys) + 120 Phe-tRNA(Phe) + 55 Pro-tRNA(Pro) + 177 Ser-tRNA(Ser) + 102 Thr-tRNA(Thr) + 91 Asp-tRNA(Asp) + 73 s_0428 + 80 s_0748 → 7254 H+ + 3627 ADP + 7254 phosphate + 3627 GDP + 103 tRNA(Val), cytoplasmic + 158 tRNA(Ile), cytoplasmic + 203 tRNA(Leu), cytoplasmic + 42 tRNA(Trp), cytoplasmic + 52 tRNA(Met), cytoplasmic + 24 tRNA(Cys), cytoplasmic + 41 tRNA(His), cytoplasmic + 70 tRNA(Tyr), cytoplasmic + 67 tRNA(Ala), cytoplasmic + 110 tRNA(Asn), cytoplasmic + 50 tRNA(Gln), cytoplasmic + 71 tRNA(Gly), cytoplasmic + 124 tRNA(Lys), cytoplasmic + 120 tRNA(Phe), cytoplasmic + 55 tRNA(Pro), cytoplasmic + 177 tRNA(Ser), cytoplasmic + 102 tRNA(Thr), cytoplasmic + 91 tRNA(Asp), cytoplasmic + KLMA 30497 peptide + 73 s_1583 + 80 s_1591  (cytoplasm)

15644. r_KLMA_30504_peptide_translation
   607 ATP + 1214 H2O + 607 GTP + 27 Val-tRNA(Val) + 15 Ile-tRNA(Ile) + 38 Leu-tRNA(Leu) + 3 Trp-tRNA(Trp) + 6 Met-tRNA(Met) + 6 Cys-tRNA(Cys) + 5 His-tRNA(His) + 12 Tyr-tRNA(Tyr) + 14 Ala-tRNA(Ala) + 12 Asn-tRNA(Asn) + 9 Gln-tRNA(Gln) + 18 Gly-tRNA(Gly) + 23 Lys-tRNA(Lys) + 17 Phe-tRNA(Phe) + 12 Pro-tRNA(Pro) + 20 Ser-tRNA(Ser) + 16 Thr-tRNA(Thr) + 26 Asp-tRNA(Asp) + 10 s_0428 + 14 s_0748 → 1214 H+ + 607 ADP + 1214 phosphate + 607 GDP + 27 tRNA(Val), cytoplasmic + 15 tRNA(Ile), cytoplasmic + 38 tRNA(Leu), cytoplasmic + 3 tRNA(Trp), cytoplasmic + 6 tRNA(Met), cytoplasmic + 6 tRNA(Cys), cytoplasmic + 5 tRNA(His), cytoplasmic + 12 tRNA(Tyr), cytoplasmic + 14 tRNA(Ala), cytoplasmic + 12 tRNA(Asn), cytoplasmic + 9 tRNA(Gln), cytoplasmic + 18 tRNA(Gly), cytoplasmic + 23 tRNA(Lys), cytoplasmic + 17 tRNA(Phe), cytoplasmic + 12 tRNA(Pro), cytoplasmic + 20 tRNA(Ser), cytoplasmic + 16 tRNA(Thr), cytoplasmic + 26 tRNA(Asp), cytoplasmic + KLMA 30504 peptide + 10 s_1583 + 14 s_1591  (cytoplasm)

15645. r_KLMA_30505_peptide_translation
   1091 ATP + 2182 H2O + 1091 GTP + 32 Val-tRNA(Val) + 31 Ile-tRNA(Ile) + 39 Leu-tRNA(Leu) + 12 Trp-tRNA(Trp) + 9 Met-tRNA(Met) + 16 Cys-tRNA(Cys) + 18 His-tRNA(His) + 21 Tyr-tRNA(Tyr) + 39 Ala-tRNA(Ala) + 28 Asn-tRNA(Asn) + 9 Gln-tRNA(Gln) + 33 Gly-tRNA(Gly) + 29 Lys-tRNA(Lys) + 16 Phe-tRNA(Phe) + 25 Pro-tRNA(Pro) + 47 Ser-tRNA(Ser) + 48 Thr-tRNA(Thr) + 40 Asp-tRNA(Asp) + 25 s_0428 + 28 s_0748 → 2182 H+ + 1091 ADP + 2182 phosphate + 1091 GDP + 32 tRNA(Val), cytoplasmic + 31 tRNA(Ile), cytoplasmic + 39 tRNA(Leu), cytoplasmic + 12 tRNA(Trp), cytoplasmic + 9 tRNA(Met), cytoplasmic + 16 tRNA(Cys), cytoplasmic + 18 tRNA(His), cytoplasmic + 21 tRNA(Tyr), cytoplasmic + 39 tRNA(Ala), cytoplasmic + 28 tRNA(Asn), cytoplasmic + 9 tRNA(Gln), cytoplasmic + 33 tRNA(Gly), cytoplasmic + 29 tRNA(Lys), cytoplasmic + 16 tRNA(Phe), cytoplasmic + 25 tRNA(Pro), cytoplasmic + 47 tRNA(Ser), cytoplasmic + 48 tRNA(Thr), cytoplasmic + 40 tRNA(Asp), cytoplasmic + KLMA 30505 peptide + 25 s_1583 + 28 s_1591  (cytoplasm)

15646. r_KLMA_30509_peptide_translation
   1109 ATP + 2218 H2O + 1109 GTP + 47 Val-tRNA(Val) + 35 Ile-tRNA(Ile) + 55 Leu-tRNA(Leu) + 14 Trp-tRNA(Trp) + 14 Met-tRNA(Met) + 17 Cys-tRNA(Cys) + 9 His-tRNA(His) + 19 Tyr-tRNA(Tyr) + 50 Ala-tRNA(Ala) + 25 Asn-tRNA(Asn) + 8 Gln-tRNA(Gln) + 45 Gly-tRNA(Gly) + 22 Lys-tRNA(Lys) + 43 Phe-tRNA(Phe) + 17 Pro-tRNA(Pro) + 55 Ser-tRNA(Ser) + 34 Thr-tRNA(Thr) + 12 Asp-tRNA(Asp) + 12 s_0428 + 21 s_0748 → 2218 H+ + 1109 ADP + 2218 phosphate + 1109 GDP + 47 tRNA(Val), cytoplasmic + 35 tRNA(Ile), cytoplasmic + 55 tRNA(Leu), cytoplasmic + 14 tRNA(Trp), cytoplasmic + 14 tRNA(Met), cytoplasmic + 17 tRNA(Cys), cytoplasmic + 9 tRNA(His), cytoplasmic + 19 tRNA(Tyr), cytoplasmic + 50 tRNA(Ala), cytoplasmic + 25 tRNA(Asn), cytoplasmic + 8 tRNA(Gln), cytoplasmic + 45 tRNA(Gly), cytoplasmic + 22 tRNA(Lys), cytoplasmic + 43 tRNA(Phe), cytoplasmic + 17 tRNA(Pro), cytoplasmic + 55 tRNA(Ser), cytoplasmic + 34 tRNA(Thr), cytoplasmic + 12 tRNA(Asp), cytoplasmic + KLMA 30509 peptide + 12 s_1583 + 21 s_1591  (cytoplasm)

15647. r_KLMA_30523_peptide_translation
   377 ATP + 754 H2O + 377 GTP + 11 Val-tRNA(Val) + 16 Ile-tRNA(Ile) + 15 Leu-tRNA(Leu) + 2 Trp-tRNA(Trp) + 4 Met-tRNA(Met) + 2 Cys-tRNA(Cys) + 3 His-tRNA(His) + 9 Tyr-tRNA(Tyr) + 8 Ala-tRNA(Ala) + 9 Asn-tRNA(Asn) + 7 Gln-tRNA(Gln) + 13 Gly-tRNA(Gly) + 11 Lys-tRNA(Lys) + 7 Phe-tRNA(Phe) + 17 Pro-tRNA(Pro) + 9 Ser-tRNA(Ser) + 14 Thr-tRNA(Thr) + 13 Asp-tRNA(Asp) + 7 s_0428 + 11 s_0748 → 754 H+ + 377 ADP + 754 phosphate + 377 GDP + 11 tRNA(Val), cytoplasmic + 16 tRNA(Ile), cytoplasmic + 15 tRNA(Leu), cytoplasmic + 2 tRNA(Trp), cytoplasmic + 4 tRNA(Met), cytoplasmic + 2 tRNA(Cys), cytoplasmic + 3 tRNA(His), cytoplasmic + 9 tRNA(Tyr), cytoplasmic + 8 tRNA(Ala), cytoplasmic + 9 tRNA(Asn), cytoplasmic + 7 tRNA(Gln), cytoplasmic + 13 tRNA(Gly), cytoplasmic + 11 tRNA(Lys), cytoplasmic + 7 tRNA(Phe), cytoplasmic + 17 tRNA(Pro), cytoplasmic + 9 tRNA(Ser), cytoplasmic + 14 tRNA(Thr), cytoplasmic + 13 tRNA(Asp), cytoplasmic + KLMA 30523 peptide + 7 s_1583 + 11 s_1591  (cytoplasm)

15648. r_KLMA_30526_peptide_translation
   657 ATP + 1314 H2O + 657 GTP + 20 Val-tRNA(Val) + 30 Ile-tRNA(Ile) + 38 Leu-tRNA(Leu) + 2 Trp-tRNA(Trp) + 6 Met-tRNA(Met) + 9 Cys-tRNA(Cys) + 4 His-tRNA(His) + 4 Tyr-tRNA(Tyr) + 17 Ala-tRNA(Ala) + 7 Asn-tRNA(Asn) + 7 Gln-tRNA(Gln) + 24 Gly-tRNA(Gly) + 24 Lys-tRNA(Lys) + 8 Phe-tRNA(Phe) + 14 Pro-tRNA(Pro) + 24 Ser-tRNA(Ser) + 19 Thr-tRNA(Thr) + 23 Asp-tRNA(Asp) + 20 s_0428 + 28 s_0748 → 1314 H+ + 657 ADP + 1314 phosphate + 657 GDP + 20 tRNA(Val), cytoplasmic + 30 tRNA(Ile), cytoplasmic + 38 tRNA(Leu), cytoplasmic + 2 tRNA(Trp), cytoplasmic + 6 tRNA(Met), cytoplasmic + 9 tRNA(Cys), cytoplasmic + 4 tRNA(His), cytoplasmic + 4 tRNA(Tyr), cytoplasmic + 17 tRNA(Ala), cytoplasmic + 7 tRNA(Asn), cytoplasmic + 7 tRNA(Gln), cytoplasmic + 24 tRNA(Gly), cytoplasmic + 24 tRNA(Lys), cytoplasmic + 8 tRNA(Phe), cytoplasmic + 14 tRNA(Pro), cytoplasmic + 24 tRNA(Ser), cytoplasmic + 19 tRNA(Thr), cytoplasmic + 23 tRNA(Asp), cytoplasmic + KLMA 30526 peptide + 20 s_1583 + 28 s_1591  (cytoplasm)

15649. r_KLMA_30527_peptide_translation
   1413 ATP + 2826 H2O + 1413 GTP + 53 Val-tRNA(Val) + 48 Ile-tRNA(Ile) + 60 Leu-tRNA(Leu) + 9 Trp-tRNA(Trp) + 13 Met-tRNA(Met) + 10 Cys-tRNA(Cys) + 11 His-tRNA(His) + 19 Tyr-tRNA(Tyr) + 63 Ala-tRNA(Ala) + 40 Asn-tRNA(Asn) + 22 Gln-tRNA(Gln) + 61 Gly-tRNA(Gly) + 49 Lys-tRNA(Lys) + 18 Phe-tRNA(Phe) + 34 Pro-tRNA(Pro) + 58 Ser-tRNA(Ser) + 38 Thr-tRNA(Thr) + 34 Asp-tRNA(Asp) + 22 s_0428 + 44 s_0748 → 2826 H+ + 1413 ADP + 2826 phosphate + 1413 GDP + 53 tRNA(Val), cytoplasmic + 48 tRNA(Ile), cytoplasmic + 60 tRNA(Leu), cytoplasmic + 9 tRNA(Trp), cytoplasmic + 13 tRNA(Met), cytoplasmic + 10 tRNA(Cys), cytoplasmic + 11 tRNA(His), cytoplasmic + 19 tRNA(Tyr), cytoplasmic + 63 tRNA(Ala), cytoplasmic + 40 tRNA(Asn), cytoplasmic + 22 tRNA(Gln), cytoplasmic + 61 tRNA(Gly), cytoplasmic + 49 tRNA(Lys), cytoplasmic + 18 tRNA(Phe), cytoplasmic + 34 tRNA(Pro), cytoplasmic + 58 tRNA(Ser), cytoplasmic + 38 tRNA(Thr), cytoplasmic + 34 tRNA(Asp), cytoplasmic + KLMA 30527 peptide + 22 s_1583 + 44 s_1591  (cytoplasm)

15650. r_KLMA_30530_peptide_translation
   1145 ATP + 2290 H2O + 1145 GTP + 38 Val-tRNA(Val) + 30 Ile-tRNA(Ile) + 51 Leu-tRNA(Leu) + 5 Trp-tRNA(Trp) + 17 Met-tRNA(Met) + 6 Cys-tRNA(Cys) + 22 His-tRNA(His) + 17 Tyr-tRNA(Tyr) + 64 Ala-tRNA(Ala) + 27 Asn-tRNA(Asn) + 19 Gln-tRNA(Gln) + 40 Gly-tRNA(Gly) + 34 Lys-tRNA(Lys) + 18 Phe-tRNA(Phe) + 26 Pro-tRNA(Pro) + 45 Ser-tRNA(Ser) + 24 Thr-tRNA(Thr) + 30 Asp-tRNA(Asp) + 26 s_0428 + 33 s_0748 → 2290 H+ + 1145 ADP + 2290 phosphate + 1145 GDP + 38 tRNA(Val), cytoplasmic + 30 tRNA(Ile), cytoplasmic + 51 tRNA(Leu), cytoplasmic + 5 tRNA(Trp), cytoplasmic + 17 tRNA(Met), cytoplasmic + 6 tRNA(Cys), cytoplasmic + 22 tRNA(His), cytoplasmic + 17 tRNA(Tyr), cytoplasmic + 64 tRNA(Ala), cytoplasmic + 27 tRNA(Asn), cytoplasmic + 19 tRNA(Gln), cytoplasmic + 40 tRNA(Gly), cytoplasmic + 34 tRNA(Lys), cytoplasmic + 18 tRNA(Phe), cytoplasmic + 26 tRNA(Pro), cytoplasmic + 45 tRNA(Ser), cytoplasmic + 24 tRNA(Thr), cytoplasmic + 30 tRNA(Asp), cytoplasmic + KLMA 30530 peptide + 26 s_1583 + 33 s_1591  (cytoplasm)

15651. r_KLMA_30539_peptide_translation
   1293 ATP + 2586 H2O + 1293 GTP + 47 Val-tRNA(Val) + 35 Ile-tRNA(Ile) + 85 Leu-tRNA(Leu) + 15 Trp-tRNA(Trp) + 15 Met-tRNA(Met) + 5 Cys-tRNA(Cys) + 16 His-tRNA(His) + 28 Tyr-tRNA(Tyr) + 31 Ala-tRNA(Ala) + 37 Asn-tRNA(Asn) + 23 Gln-tRNA(Gln) + 25 Gly-tRNA(Gly) + 32 Lys-tRNA(Lys) + 51 Phe-tRNA(Phe) + 18 Pro-tRNA(Pro) + 67 Ser-tRNA(Ser) + 23 Thr-tRNA(Thr) + 31 Asp-tRNA(Asp) + 26 s_0428 + 36 s_0748 → 2586 H+ + 1293 ADP + 2586 phosphate + 1293 GDP + 47 tRNA(Val), cytoplasmic + 35 tRNA(Ile), cytoplasmic + 85 tRNA(Leu), cytoplasmic + 15 tRNA(Trp), cytoplasmic + 15 tRNA(Met), cytoplasmic + 5 tRNA(Cys), cytoplasmic + 16 tRNA(His), cytoplasmic + 28 tRNA(Tyr), cytoplasmic + 31 tRNA(Ala), cytoplasmic + 37 tRNA(Asn), cytoplasmic + 23 tRNA(Gln), cytoplasmic + 25 tRNA(Gly), cytoplasmic + 32 tRNA(Lys), cytoplasmic + 51 tRNA(Phe), cytoplasmic + 18 tRNA(Pro), cytoplasmic + 67 tRNA(Ser), cytoplasmic + 23 tRNA(Thr), cytoplasmic + 31 tRNA(Asp), cytoplasmic + KLMA 30539 peptide + 26 s_1583 + 36 s_1591  (cytoplasm)